Metabolic pathways - Bdellovibrio bacteriovorus Tiberius (part 1 of 5)
KEGG pathway bbat01100
Organism: Bdellovibrio bacteriovorus Tiberius (Prokaryotes > Bacteria > Bdellovibrionota > Bdellovibrio)
Derived from the reference map by orthology, which does not show that the pathway is active here.
Class: Pathway map

[beta-Oxidation (module M00087, complete in this genome)]
1) Palmitoyl-CoA <=> trans-Hexadec-2-enoyl-CoA. Palmitoyl-CoA + FAD <=> trans-Hexadec-2-enoyl-CoA + FADH2 (R01279, EC 1.3.99.-). Catalysed by acyl-CoA dehydrogenase: fadE (Bdt_2138).
2) trans-Hexadec-2-enoyl-CoA <=> (S)-3-Hydroxyhexadecanoyl-CoA. (S)-3-Hydroxyhexadecanoyl-CoA <=> trans-Hexadec-2-enoyl-CoA + H2O (R04738, EC 4.2.1.17). Catalysed by 3-hydroxyacyl-CoA dehydrogenase / enoyl-CoA hydratase / 3-hydroxybutyryl-CoA epimerase: Bdt_1811.
3) (S)-3-Hydroxyhexadecanoyl-CoA <=> 3-Oxopalmitoyl-CoA. (S)-3-Hydroxyhexadecanoyl-CoA + NAD+ <=> 3-Oxopalmitoyl-CoA + NADH + H+ (R04737, EC 1.1.1.35). Catalysed by 3-hydroxyacyl-CoA dehydrogenase / enoyl-CoA hydratase / 3-hydroxybutyryl-CoA epimerase: Bdt_1811.
4) 3-Oxopalmitoyl-CoA <=> Tetradecanoyl-CoA + Acetyl-CoA. Tetradecanoyl-CoA + Acetyl-CoA <=> CoA + 3-Oxopalmitoyl-CoA (R03991, EC 2.3.1.16). Catalysed by acetyl-CoA acyltransferase: Bdt_1810.
5) Tetradecanoyl-CoA <=> trans-Tetradec-2-enoyl-CoA. Tetradecanoyl-CoA + FAD <=> trans-Tetradec-2-enoyl-CoA + FADH2 (R03990, EC 1.3.99.-). Catalysed by acyl-CoA dehydrogenase: fadE.
6) trans-Tetradec-2-enoyl-CoA <=> (S)-3-Hydroxytetradecanoyl-CoA. (S)-3-Hydroxytetradecanoyl-CoA <=> trans-Tetradec-2-enoyl-CoA + H2O (R04740, EC 4.2.1.17). Catalysed by 3-hydroxyacyl-CoA dehydrogenase / enoyl-CoA hydratase / 3-hydroxybutyryl-CoA epimerase: Bdt_1811.
7) (S)-3-Hydroxytetradecanoyl-CoA <=> 3-Oxotetradecanoyl-CoA. (S)-3-Hydroxytetradecanoyl-CoA + NAD+ <=> 3-Oxotetradecanoyl-CoA + NADH (R04739, EC 1.1.1.35). Catalysed by 3-hydroxyacyl-CoA dehydrogenase / enoyl-CoA hydratase / 3-hydroxybutyryl-CoA epimerase: Bdt_1811.
8) 3-Oxotetradecanoyl-CoA <=> Lauroyl-CoA + Acetyl-CoA. Lauroyl-CoA + Acetyl-CoA <=> CoA + 3-Oxotetradecanoyl-CoA (R03858, EC 2.3.1.16). Catalysed by acetyl-CoA acyltransferase: Bdt_1810.
9) Lauroyl-CoA <=> 2-trans-Dodecenoyl-CoA. Lauroyl-CoA + FAD <=> 2-trans-Dodecenoyl-CoA + FADH2 (R03857, EC 1.3.99.-). Catalysed by acyl-CoA dehydrogenase: fadE.
10) 2-trans-Dodecenoyl-CoA <=> (S)-3-Hydroxydodecanoyl-CoA. (S)-3-Hydroxydodecanoyl-CoA <=> 2-trans-Dodecenoyl-CoA + H2O (R04170, EC 4.2.1.17). Catalysed by 3-hydroxyacyl-CoA dehydrogenase / enoyl-CoA hydratase / 3-hydroxybutyryl-CoA epimerase: Bdt_1811.
11) (S)-3-Hydroxydodecanoyl-CoA <=> 3-Oxododecanoyl-CoA. (S)-3-Hydroxydodecanoyl-CoA + NAD+ <=> 3-Oxododecanoyl-CoA + NADH + H+ (R04741, EC 1.1.1.35). Catalysed by 3-hydroxyacyl-CoA dehydrogenase / enoyl-CoA hydratase / 3-hydroxybutyryl-CoA epimerase: Bdt_1811.
12) 3-Oxododecanoyl-CoA <=> Decanoyl-CoA + Acetyl-CoA. Decanoyl-CoA + Acetyl-CoA <=> CoA + 3-Oxododecanoyl-CoA (R04742, EC 2.3.1.16). Catalysed by acetyl-CoA acyltransferase: Bdt_1810.
13) Decanoyl-CoA <=> trans-Dec-2-enoyl-CoA. Decanoyl-CoA + FAD <=> trans-Dec-2-enoyl-CoA + FADH2 (R04754, EC 1.3.99.-). Catalysed by acyl-CoA dehydrogenase: fadE.
14) trans-Dec-2-enoyl-CoA <=> (S)-Hydroxydecanoyl-CoA. (S)-Hydroxydecanoyl-CoA <=> trans-Dec-2-enoyl-CoA + H2O (R04744, EC 4.2.1.17). Catalysed by 3-hydroxyacyl-CoA dehydrogenase / enoyl-CoA hydratase / 3-hydroxybutyryl-CoA epimerase: Bdt_1811.
15) (S)-Hydroxydecanoyl-CoA <=> 3-Oxodecanoyl-CoA. Reaction R04743. No gene is listed for this step.
16) 3-Oxodecanoyl-CoA <=> Octanoyl-CoA + Acetyl-CoA. Octanoyl-CoA + Acetyl-CoA <=> CoA + 3-Oxodecanoyl-CoA (R03778, EC 2.3.1.16). Catalysed by acetyl-CoA acyltransferase: Bdt_1810.
17) Octanoyl-CoA <=> trans-Oct-2-enoyl-CoA. Octanoyl-CoA + FAD <=> trans-Oct-2-enoyl-CoA + FADH2 (R03777, EC 1.3.99.-). Catalysed by acyl-CoA dehydrogenase: fadE.
18) trans-Oct-2-enoyl-CoA <=> (S)-3-Hydroxyoctanoyl-CoA. (S)-3-Hydroxyoctanoyl-CoA <=> trans-Oct-2-enoyl-CoA + H2O (R04746, EC 4.2.1.17). Catalysed by 3-hydroxyacyl-CoA dehydrogenase / enoyl-CoA hydratase / 3-hydroxybutyryl-CoA epimerase: Bdt_1811.
19) (S)-3-Hydroxyoctanoyl-CoA <=> 3-Oxooctanoyl-CoA. (S)-3-Hydroxyoctanoyl-CoA + NAD+ <=> 3-Oxooctanoyl-CoA + NADH + H+ (R04745, EC 1.1.1.35). Catalysed by 3-hydroxyacyl-CoA dehydrogenase / enoyl-CoA hydratase / 3-hydroxybutyryl-CoA epimerase: Bdt_1811.
20) 3-Oxooctanoyl-CoA <=> Hexanoyl-CoA + Acetyl-CoA. Hexanoyl-CoA + Acetyl-CoA <=> CoA + 3-Oxooctanoyl-CoA (R04747, EC 2.3.1.16). Catalysed by acetyl-CoA acyltransferase: Bdt_1810.
21) Hexanoyl-CoA <=> trans-Hex-2-enoyl-CoA. Hexanoyl-CoA + FAD <=> trans-Hex-2-enoyl-CoA + FADH2 (R04751, EC 1.3.99.-). Catalysed by acyl-CoA dehydrogenase: fadE.
22) trans-Hex-2-enoyl-CoA <=> (S)-Hydroxyhexanoyl-CoA. (S)-Hydroxyhexanoyl-CoA <=> trans-Hex-2-enoyl-CoA + H2O (R04749, EC 4.2.1.17). Catalysed by 3-hydroxyacyl-CoA dehydrogenase / enoyl-CoA hydratase / 3-hydroxybutyryl-CoA epimerase: Bdt_1811.
23) (S)-Hydroxyhexanoyl-CoA <=> 3-Oxohexanoyl-CoA. (S)-Hydroxyhexanoyl-CoA + NAD+ <=> 3-Oxohexanoyl-CoA + NADH + H+ (R04748, EC 1.1.1.35). Catalysed by 3-hydroxyacyl-CoA dehydrogenase / enoyl-CoA hydratase / 3-hydroxybutyryl-CoA epimerase: Bdt_1811.
24) 3-Oxohexanoyl-CoA <=> Butanoyl-CoA + Acetyl-CoA. Acetyl-CoA + Butanoyl-CoA <=> CoA + 3-Oxohexanoyl-CoA (R01177, EC 2.3.1.16, 2.3.1.9). Catalysed by acetyl-CoA C-acetyltransferase: Bdt_2033, Bdt_2056; acetyl-CoA acyltransferase: Bdt_1810.
25) Butanoyl-CoA <=> Crotonoyl-CoA. Butanoyl-CoA + FAD <=> FADH2 + Crotonoyl-CoA (R01175, EC 1.3.99.-). Catalysed by acyl-CoA dehydrogenase: fadE.
26) Crotonoyl-CoA <=> (S)-3-Hydroxybutanoyl-CoA. (S)-3-Hydroxybutanoyl-CoA <=> Crotonoyl-CoA + H2O (R03026, EC 4.2.1.150, 4.2.1.17). Catalysed by short-chain-enoyl-CoA hydratase: Bdt_1824; 3-hydroxyacyl-CoA dehydrogenase / enoyl-CoA hydratase / 3-hydroxybutyryl-CoA epimerase: Bdt_1811.
27) (S)-3-Hydroxybutanoyl-CoA <=> Acetoacetyl-CoA. (S)-3-Hydroxybutanoyl-CoA + NAD+ <=> Acetoacetyl-CoA + NADH + H+ (R01975, EC 1.1.1.35). Catalysed by 3-hydroxyacyl-CoA dehydrogenase / enoyl-CoA hydratase / 3-hydroxybutyryl-CoA epimerase: Bdt_1811.
28) Acetoacetyl-CoA <=> Acetyl-CoA. 2 Acetyl-CoA <=> CoA + Acetoacetyl-CoA (R00238, EC 2.3.1.16, 2.3.1.9). Catalysed by acetyl-CoA C-acetyltransferase: Bdt_2033, Bdt_2056; acetyl-CoA acyltransferase: Bdt_1810.

[Citrate cycle (TCA cycle, Krebs cycle) (module M00009, complete in this genome)]
1) Acetyl-CoA + Oxaloacetate <=> Citrate. Citrate + CoA <=> Acetyl-CoA + H2O + Oxaloacetate (R00351, EC 2.3.3.1, 2.3.3.5). Catalysed by citrate synthase: citZ (Bdt_0540); 2-methylcitrate synthase: cit (Bdt_2449).
2) Citrate <=> Isocitrate. Citrate <=> cis-Aconitate + H2O (R01325, EC 4.2.1.3). Catalysed by aconitate hydratase A / 2-methylisocitrate dehydratase: leuC (Bdt_2706), acnA (Bdt_3105). Then: Isocitrate <=> cis-Aconitate + H2O (R01900, EC 4.2.1.3). Catalysed by aconitate hydratase A / 2-methylisocitrate dehydratase: leuC, acnA. Alternatively: Citrate <=> Isocitrate (R01324, EC 4.2.1.3). Catalysed by aconitate hydratase A / 2-methylisocitrate dehydratase: leuC, acnA.
3) Isocitrate <=> 2-Oxoglutarate. Isocitrate + NADP+ <=> Oxalosuccinate + NADPH + H+ (R01899, EC 1.1.1.42). Catalysed by isocitrate dehydrogenase: icdA (Bdt_3608). Then: Oxalosuccinate <=> 2-Oxoglutarate + CO2 (R00268, EC 1.1.1.42). Catalysed by isocitrate dehydrogenase: icdA. Alternatively: Isocitrate + NADP+ <=> 2-Oxoglutarate + CO2 + NADPH + H+ (R00267, EC 1.1.1.42). Catalysed by isocitrate dehydrogenase: icdA. Alternatively: Isocitrate + NAD+ <=> 2-Oxoglutarate + CO2 + NADH + H+ (R00709, EC 1.1.1.41). Catalysed by isocitrate dehydrogenase (NAD+): leuB (Bdt_1246).
4) 2-Oxoglutarate + Enzyme N6-(lipoyl)lysine => [Dihydrolipoyllysine-residue succinyltransferase] S-succinyldihydrolipoyllysine. 2-Oxoglutarate + Thiamin diphosphate <=> 3-Carboxy-1-hydroxypropyl-ThPP + CO2 (R00621, EC 1.2.4.2). Catalysed by 2-oxoglutarate dehydrogenase E1 component: sucA (Bdt_2647). Then: 3-Carboxy-1-hydroxypropyl-ThPP + Enzyme N6-(lipoyl)lysine <=> [Dihydrolipoyllysine-residue succinyltransferase] S-succinyldihydrolipoyllysine + Thiamin diphosphate (R03316, EC 1.2.4.2). Catalysed by 2-oxoglutarate dehydrogenase E1 component: sucA. Alternatively: 2-Oxoglutarate + Enzyme N6-(lipoyl)lysine <=> [Dihydrolipoyllysine-residue succinyltransferase] S-succinyldihydrolipoyllysine + CO2 (R01700, EC 1.2.4.2). Catalysed by 2-oxoglutarate dehydrogenase E1 component: sucA.
5) [Dihydrolipoyllysine-residue succinyltransferase] S-succinyldihydrolipoyllysine => Succinyl-CoA + Enzyme N6-(dihydrolipoyl)lysine. Succinyl-CoA + Enzyme N6-(dihydrolipoyl)lysine <=> CoA + [Dihydrolipoyllysine-residue succinyltransferase] S-succinyldihydrolipoyllysine (R02570, EC 2.3.1.61). Catalysed by 2-oxoglutarate dehydrogenase E2 component (dihydrolipoamide succinyltransferase): sucB (Bdt_2648).
6) Enzyme N6-(dihydrolipoyl)lysine <=> Enzyme N6-(lipoyl)lysine. Enzyme N6-(dihydrolipoyl)lysine + NAD+ <=> Enzyme N6-(lipoyl)lysine + NADH + H+ (R07618, EC 1.8.1.4). Catalysed by dihydrolipoyl dehydrogenase: pdhD (Bdt_0740), lpdA (Bdt_2649).
7) Succinyl-CoA <=> Succinate. ATP + Succinate + CoA <=> ADP + Orthophosphate + Succinyl-CoA (R00405, EC 6.2.1.5). Catalysed by succinyl-CoA synthetase alpha subunit: sucD (Bdt_3689); succinyl-CoA synthetase beta subunit: sucC (Bdt_3688). Alternatively: Succinyl-CoA + Acetate <=> Acetyl-CoA + Succinate (R10343, EC 2.8.3.18). Catalysed by succinyl-CoA:acetate CoA-transferase: Bdt_1329.
8) Succinate <=> Fumarate. Quinone + Succinate <=> Hydroquinone + Fumarate (R02164, EC 1.3.5.1). Catalysed by succinate dehydrogenase flavoprotein subunit: sdhA (Bdt_0023); succinate dehydrogenase iron-sulfur subunit: sdhB (Bdt_0024); succinate dehydrogenase cytochrome b subunit: sdhC (Bdt_0022).
9) Fumarate <=> (S)-Malate. (S)-Malate <=> Fumarate + H2O (R01082, EC 4.2.1.2). Catalysed by fumarate hydratase, class I: fumB (Bdt_2116); fumarate hydratase, class II: fumC (Bdt_1294).
10) (S)-Malate <=> Oxaloacetate. (S)-Malate + NAD+ <=> Oxaloacetate + NADH + H+ (R00342, EC 1.1.1.37). Catalysed by malate dehydrogenase: mdh (Bdt_0879).

[Glycolysis (Embden-Meyerhof pathway), glucose => pyruvate (module M00001, complete in this genome)]
1) alpha-D-Glucose <=> alpha-D-Glucose 6-phosphate. ATP + alpha-D-Glucose <=> ADP + alpha-D-Glucose 6-phosphate (R01786, EC 2.7.1.2). Catalysed by glucokinase: glk (Bdt_1212).
2) alpha-D-Glucose 6-phosphate <=> D-Fructose 6-phosphate (R13199, EC 5.3.1.9). Catalysed by glucose-6-phosphate isomerase: pgi (Bdt_0707).
3) D-Fructose 6-phosphate <=> D-Fructose 1,6-bisphosphate. ATP + D-Fructose 6-phosphate <=> ADP + D-Fructose 1,6-bisphosphate (R00756, EC 2.7.1.11). Catalysed by 6-phosphofructokinase 1: Bdt_3301.
4) D-Fructose 1,6-bisphosphate <=> Glycerone phosphate + D-Glyceraldehyde 3-phosphate (R01068, EC 4.1.2.13). Catalysed by fructose-bisphosphate aldolase, class I: fba (Bdt_2292).
5) Glycerone phosphate <=> D-Glyceraldehyde 3-phosphate. D-Glyceraldehyde 3-phosphate <=> Glycerone phosphate (R01015, EC 5.3.1.1). Catalysed by triosephosphate isomerase (TIM): tpiA (Bdt_0993).
6) D-Glyceraldehyde 3-phosphate <=> 3-Phospho-D-glyceroyl phosphate. D-Glyceraldehyde 3-phosphate + Orthophosphate + NAD+ <=> 3-Phospho-D-glyceroyl phosphate + NADH + H+ (R01061, EC 1.2.1.12). Catalysed by glyceraldehyde 3-phosphate dehydrogenase (phosphorylating): gapdh (Bdt_0991).
7) 3-Phospho-D-glyceroyl phosphate <=> 3-Phospho-D-glycerate. ATP + 3-Phospho-D-glycerate <=> ADP + 3-Phospho-D-glyceroyl phosphate (R01512, EC 2.7.2.3). Catalysed by phosphoglycerate kinase: pgk (Bdt_0992).
8) 3-Phospho-D-glycerate <=> 2-Phospho-D-glycerate. 2-Phospho-D-glycerate <=> 3-Phospho-D-glycerate (R01518, EC 5.4.2.11). Catalysed by 2,3-bisphosphoglycerate-dependent phosphoglycerate mutase: gpmA (Bdt_2646).
9) 2-Phospho-D-glycerate <=> Phosphoenolpyruvate. 2-Phospho-D-glycerate <=> Phosphoenolpyruvate + H2O (R00658, EC 4.2.1.11). Catalysed by enolase 1/2/3: eno (Bdt_0754).
10) Phosphoenolpyruvate <=> Pyruvate. ATP + Pyruvate <=> ADP + Phosphoenolpyruvate (R00200, EC 2.7.1.40). Catalysed by pyruvate kinase: pykA (Bdt_2060).

[Deoxyribonucleotide biosynthesis, ADP/GDP/CDP/UDP => dATP/dGTP/dCTP/dUTP (module M00053, complete in this genome)]
1) ADP <=> dADP. dADP + Thioredoxin disulfide + H2O <=> Thioredoxin + ADP (R02017, EC 1.17.4.1). Catalysed by ribonucleoside-diphosphate reductase alpha chain: nrdE (Bdt_1173), nrdA (Bdt_1955); ribonucleoside-diphosphate reductase beta chain: nrdB (Bdt_1954).
2) dADP <=> dATP. ATP + dADP <=> ADP + dATP (R01137, EC 2.7.4.6). Catalysed by nucleoside-diphosphate kinase: ndk (Bdt_3697).
3) New starting compound: GDP <=> dGDP. dGDP + Thioredoxin disulfide + H2O <=> GDP + Thioredoxin (R02019, EC 1.17.4.1). Catalysed by ribonucleoside-diphosphate reductase alpha chain: nrdE, nrdA; ribonucleoside-diphosphate reductase beta chain: nrdB.
4) dGDP <=> dGTP. ATP + dGDP <=> ADP + dGTP (R01857, EC 2.7.4.6). Catalysed by nucleoside-diphosphate kinase: ndk.
5) New starting compound: CDP <=> dCDP. dCDP + Thioredoxin disulfide + H2O <=> Thioredoxin + CDP (R02024, EC 1.17.4.1). Catalysed by ribonucleoside-diphosphate reductase alpha chain: nrdE, nrdA; ribonucleoside-diphosphate reductase beta chain: nrdB.
6) dCDP <=> dCTP. ATP + dCDP <=> ADP + dCTP (R02326, EC 2.7.4.6). Catalysed by nucleoside-diphosphate kinase: ndk.
7) New starting compound: UDP <=> dUDP. dUDP + Thioredoxin disulfide + H2O <=> Thioredoxin + UDP (R02018, EC 1.17.4.1). Catalysed by ribonucleoside-diphosphate reductase alpha chain: nrdE, nrdA; ribonucleoside-diphosphate reductase beta chain: nrdB.
8) dUDP <=> dUTP. ATP + dUDP <=> ADP + dUTP (R02331, EC 2.7.4.6). Catalysed by nucleoside-diphosphate kinase: ndk.

[PreQ1 biosynthesis, GTP => 7-Aminomethyl-7-deazaguanine (module M00988, complete in this genome)]
1) GTP <=> Formamidopyrimidine nucleoside triphosphate. GTP + H2O <=> Formamidopyrimidine nucleoside triphosphate (R00428, EC 3.5.4.16). Catalysed by GTP cyclohydrolase IA: folE (Bdt_2460); GTP cyclohydrolase IB: Bdt_2390.
2) Formamidopyrimidine nucleoside triphosphate <=> 2,5-Diaminopyrimidine nucleoside triphosphate. Formamidopyrimidine nucleoside triphosphate + H2O <=> 2,5-Diaminopyrimidine nucleoside triphosphate + Formate (R05046, EC 3.5.4.16). Catalysed by GTP cyclohydrolase IA: folE; GTP cyclohydrolase IB: Bdt_2390.
3) 2,5-Diaminopyrimidine nucleoside triphosphate <=> 2,5-Diamino-6-(5'-triphosphoryl-3',4'-trihydroxy-2'-oxopentyl)-amino-4-oxopyrimidine (R05048, EC 3.5.4.16). Catalysed by GTP cyclohydrolase IA: folE; GTP cyclohydrolase IB: Bdt_2390.
4) 2,5-Diamino-6-(5'-triphosphoryl-3',4'-trihydroxy-2'-oxopentyl)-amino-4-oxopyrimidine <=> 7,8-Dihydroneopterin 3'-triphosphate. 7,8-Dihydroneopterin 3'-triphosphate + H2O <=> 2,5-Diamino-6-(5'-triphosphoryl-3',4'-trihydroxy-2'-oxopentyl)-amino-4-oxopyrimidine (R04639, EC 3.5.4.16). Catalysed by GTP cyclohydrolase IA: folE; GTP cyclohydrolase IB: Bdt_2390.
5) 7,8-Dihydroneopterin 3'-triphosphate <=> 6-Carboxy-5,6,7,8-tetrahydropterin. 7,8-Dihydroneopterin 3'-triphosphate + H2O <=> 6-Carboxy-5,6,7,8-tetrahydropterin + Acetaldehyde + Triphosphate (R09959, EC 4.1.2.50). Catalysed by 6-pyruvoyltetrahydropterin/6-carboxytetrahydropterin synthase: ygcM (Bdt_1832), Bdt_1833, pts (Bdt_1939).
6) 6-Carboxy-5,6,7,8-tetrahydropterin <=> 7-Carboxy-7-carbaguanine. 6-Carboxy-5,6,7,8-tetrahydropterin <=> 7-Carboxy-7-carbaguanine + Ammonia (R10002, EC 4.3.99.3). Catalysed by 7-carboxy-7-deazaguanine synthase: Bdt_0037.
7) 7-Carboxy-7-carbaguanine <=> 7-Cyano-7-carbaguanine. 2 ATP + Ammonia + 7-Carboxy-7-carbaguanine <=> 2 AMP + 2 Diphosphate + 7-Cyano-7-carbaguanine (R09978, EC 6.3.4.20). Catalysed by 7-cyano-7-deazaguanine synthase: exsB (Bdt_2184).
8) 7-Cyano-7-carbaguanine <=> 7-Aminomethyl-7-carbaguanine. 7-Aminomethyl-7-carbaguanine + 2 NADP+ <=> 7-Cyano-7-carbaguanine + 2 NADPH + 2 H+ (R07605, EC 1.7.1.13). Catalysed by 7-cyano-7-deazaguanine reductase: Bdt_0086.

[UDP-MurNAc biosynthesis, Fru-6P => UDP-MurNAc (module M00995, complete in this genome)]
1) D-Fructose 6-phosphate <=> D-Glucosamine 6-phosphate. L-Glutamine + D-Fructose 6-phosphate <=> L-Glutamate + D-Glucosamine 6-phosphate (R00768, EC 2.6.1.16). Catalysed by glutamine---fructose-6-phosphate transaminase (isomerizing): glmS (Bdt_3340).
2) D-Glucosamine 6-phosphate <=> alpha-D-Glucosamine 1-phosphate. alpha-D-Glucosamine 1-phosphate <=> D-Glucosamine 6-phosphate (R02060, EC 5.4.2.10). Catalysed by phosphoglucosamine mutase: glmM (Bdt_1904).
3) alpha-D-Glucosamine 1-phosphate <=> N-Acetyl-alpha-D-glucosamine 1-phosphate. Acetyl-CoA + alpha-D-Glucosamine 1-phosphate <=> CoA + N-Acetyl-alpha-D-glucosamine 1-phosphate (R05332, EC 2.3.1.157). Catalysed by bifunctional UDP-N-acetylglucosamine pyrophosphorylase / glucosamine-1-phosphate N-acetyltransferase: glmU (Bdt_3341).
4) N-Acetyl-alpha-D-glucosamine 1-phosphate <=> UDP-N-acetyl-alpha-D-glucosamine. UTP + N-Acetyl-alpha-D-glucosamine 1-phosphate <=> Diphosphate + UDP-N-acetyl-alpha-D-glucosamine (R00416, EC 2.7.7.23). Catalysed by bifunctional UDP-N-acetylglucosamine pyrophosphorylase / glucosamine-1-phosphate N-acetyltransferase: glmU.
5) UDP-N-acetyl-alpha-D-glucosamine <=> UDP-N-acetyl-3-(1-carboxyvinyl)-D-glucosamine. Phosphoenolpyruvate + UDP-N-acetyl-alpha-D-glucosamine <=> UDP-N-acetyl-3-(1-carboxyvinyl)-D-glucosamine + Orthophosphate (R00660, EC 2.5.1.7). Catalysed by UDP-N-acetylglucosamine 1-carboxyvinyltransferase: murA (Bdt_0066).
6) UDP-N-acetyl-3-(1-carboxyvinyl)-D-glucosamine <=> UDP-N-acetylmuramate. UDP-N-acetylmuramate + NAD+ <=> UDP-N-acetyl-3-(1-carboxyvinyl)-D-glucosamine + NADH + H+ (R03191, EC 1.3.1.98). Catalysed by UDP-N-acetylmuramate dehydrogenase: murB (Bdt_3158). Alternatively: UDP-N-acetylmuramate + NADP+ <=> UDP-N-acetyl-3-(1-carboxyvinyl)-D-glucosamine + NADPH + H+ (R03192, EC 1.3.1.98). Catalysed by UDP-N-acetylmuramate dehydrogenase: murB.

[Methylcitrate cycle (module M00982, complete in this genome)]
1) Oxaloacetate + Propanoyl-CoA <=> 2-Methylcitrate. 2-Methylcitrate + CoA <=> Propanoyl-CoA + Oxaloacetate + H2O (R00931, EC 2.3.3.5). Catalysed by 2-methylcitrate synthase: cit.
2) 2-Methylcitrate <=> 2-Methyl-trans-aconitate. Reaction R11263. No gene is listed for this step.
3) 2-Methyl-trans-aconitate <=> (Z)-But-2-ene-1,2,3-tricarboxylate. Reaction R11264. No gene is listed for this step.
Alternative to steps 2-3: 2-Methylcitrate <=> (Z)-But-2-ene-1,2,3-tricarboxylate. 2-Methylcitrate <=> (Z)-But-2-ene-1,2,3-tricarboxylate + H2O (R04424, EC 4.2.1.79). Catalysed by 2-methylcitrate dehydratase: Bdt_2440.
4) (Z)-But-2-ene-1,2,3-tricarboxylate <=> (2S,3R)-3-Hydroxybutane-1,2,3-tricarboxylate. (2S,3R)-3-Hydroxybutane-1,2,3-tricarboxylate <=> (Z)-But-2-ene-1,2,3-tricarboxylate + H2O (R04425, EC 4.2.1.99). Catalysed by aconitate hydratase A / 2-methylisocitrate dehydratase: leuC, acnA.
5) (2S,3R)-3-Hydroxybutane-1,2,3-tricarboxylate <=> Succinate. (2S,3R)-3-Hydroxybutane-1,2,3-tricarboxylate <=> Pyruvate + Succinate (R00409, EC 4.1.3.30). Catalysed by methylisocitrate lyase: Bdt_2441.
6) Succinate <=> Fumarate. Reaction R02164 (sdhA, sdhB, sdhC), as in step 8 of module M00009.
7) Fumarate <=> (S)-Malate. Reaction R01082 (fumB, fumC), as in step 9 of module M00009.
8) (S)-Malate <=> Oxaloacetate. Reaction R00342 (mdh), as in step 10 of module M00009.

[Pyrimidine deoxyribonucleotide biosynthesis, UDP => dTTP (module M00938, complete in this genome)]
1) UDP <=> dUDP. Reaction R02018 (nrdE, nrdA, nrdB), as in step 7 of module M00053.
2) dUDP <=> dUTP. Reaction R02331 (ndk), as in step 8 of module M00053.
3) dUTP <=> dUMP. dUTP + H2O <=> dUMP + Diphosphate (R02100, EC 3.6.1.23). Catalysed by dUTP diphosphatase: dut (Bdt_1548).
4) dUMP <=> dTMP. dUMP + 5,10-Methylenetetrahydrofolate <=> Dihydrofolate + dTMP (R02101, EC 2.1.1.45). Catalysed by thymidylate synthase: thyA (Bdt_3155).
5) dTMP <=> dTDP. ATP + dTMP <=> ADP + dTDP (R02094, EC 2.7.4.9). Catalysed by dTMP kinase: tmk (Bdt_0983).
6) dTDP <=> dTTP. ATP + dTDP <=> ADP + dTTP (R02093, EC 2.7.4.6). Catalysed by nucleoside-diphosphate kinase: ndk.

[Guanine ribonucleotide biosynthesis, IMP => GDP,GTP (module M00050, complete in this genome)]
1) IMP <=> Xanthosine 5'-phosphate. IMP + NAD+ + H2O <=> Xanthosine 5'-phosphate + NADH + H+ (R01130, EC 1.1.1.205). Catalysed by IMP dehydrogenase: guaB (Bdt_1755), guaB (Bdt_2044).
2) Xanthosine 5'-phosphate <=> GMP. ATP + Xanthosine 5'-phosphate + Ammonia <=> AMP + Diphosphate + GMP (R01230, EC 6.3.5.2). Catalysed by GMP synthase (glutamine-hydrolysing): guaA (Bdt_2043). Alternatively: ATP + Xanthosine 5'-phosphate + L-Glutamine + H2O <=> AMP + Diphosphate + GMP + L-Glutamate (R01231, EC 6.3.5.2). Catalysed by GMP synthase (glutamine-hydrolysing): guaA.
3) GMP <=> GDP. ATP + GMP <=> ADP + GDP (R00332, EC 2.7.4.8). Catalysed by guanylate kinase: gmk (Bdt_1561).
4) GDP <=> GTP. ATP + GDP <=> ADP + GTP (R00330, EC 2.7.4.6). Catalysed by nucleoside-diphosphate kinase: ndk.

[Pyrimidine ribonucleotide biosynthesis, UMP => UDP/UTP,CDP/CTP (module M00052, complete in this genome)]
1) UMP <=> UDP. ATP + UMP <=> ADP + UDP (R00158, EC 2.7.4.22). Catalysed by uridylate kinase: pyrH (Bdt_3661).
2) UDP <=> UTP. ATP + UDP <=> ADP + UTP (R00156, EC 2.7.4.6). Catalysed by nucleoside-diphosphate kinase: ndk.
3) UTP <=> CTP. ATP + UTP + Ammonia <=> ADP + Orthophosphate + CTP (R00571, EC 6.3.4.2). Catalysed by CTP synthase: pyrG (Bdt_0766). Alternatively: ATP + UTP + L-Glutamine + H2O <=> ADP + Orthophosphate + CTP + L-Glutamate (R00573, EC 6.3.4.2). Catalysed by CTP synthase: pyrG.
4) CTP <=> CDP. ATP + CDP <=> ADP + CTP (R00570, EC 2.7.4.6). Catalysed by nucleoside-diphosphate kinase: ndk.

[NAD biosynthesis, aspartate => quinolinate => NAD (module M00115, complete in this genome)]
1) L-Aspartate <=> Iminoaspartate. L-Aspartate + Oxygen <=> Iminoaspartate + Hydrogen peroxide (R00481, EC 1.4.3.16). Catalysed by L-aspartate oxidase: nadB (Bdt_3053).
2) Iminoaspartate <=> Quinolinate. Quinolinate + 2 H2O + Orthophosphate <=> Iminoaspartate + Glycerone phosphate (R04292, EC 2.5.1.72). Catalysed by quinolinate synthase: nadA (Bdt_3620).
3) Quinolinate <=> Nicotinate D-ribonucleotide. Nicotinate D-ribonucleotide + Diphosphate + CO2 <=> Quinolinate + 5-Phospho-alpha-D-ribose 1-diphosphate (R03348, EC 2.4.2.19). Catalysed by nicotinate-nucleotide pyrophosphorylase (carboxylating): nadC (Bdt_2675).
4) Nicotinate D-ribonucleotide <=> Deamino-NAD+. ATP + Nicotinate D-ribonucleotide <=> Diphosphate + Deamino-NAD+ (R03005, EC 2.7.7.18). Catalysed by nicotinate-nucleotide adenylyltransferase: Bdt_3714.
5) Deamino-NAD+ <=> NAD+. ATP + Deamino-NAD+ + L-Glutamine + H2O <=> AMP + Diphosphate + NAD+ + L-Glutamate (R00257, EC 6.3.5.1). Catalysed by NAD+ synthase (glutamine-hydrolysing): nadE (Bdt_3706).

[Pentose phosphate pathway, non-oxidative phase, fructose-6P => ribose-5P (module M00007, complete in this genome)]
1) D-Fructose 6-phosphate + D-Glyceraldehyde 3-phosphate <=> D-Erythrose 4-phosphate + D-Xylulose 5-phosphate (R01067, EC 2.2.1.1). Catalysed by transketolase: Bdt_3384.
2) D-Erythrose 4-phosphate + D-Fructose 6-phosphate <=> Sedoheptulose 7-phosphate + D-Glyceraldehyde 3-phosphate. Sedoheptulose 7-phosphate + D-Glyceraldehyde 3-phosphate <=> D-Erythrose 4-phosphate + D-Fructose 6-phosphate (R08575, EC 2.2.1.2). Catalysed by transaldolase: talC (Bdt_0046).
3) Sedoheptulose 7-phosphate + D-Glyceraldehyde 3-phosphate <=> D-Ribose 5-phosphate + D-Xylulose 5-phosphate (R01641, EC 2.2.1.1). Catalysed by transketolase: Bdt_3384.
4) D-Xylulose 5-phosphate <=> D-Ribulose 5-phosphate. D-Ribulose 5-phosphate <=> D-Xylulose 5-phosphate (R01529, EC 5.1.3.1). Catalysed by ribulose-phosphate 3-epimerase: Bdt_2670.
5) D-Ribulose 5-phosphate <=> D-Ribose 5-phosphate. D-Ribose 5-phosphate <=> D-Ribulose 5-phosphate (R01056, EC 5.3.1.6). Catalysed by ribose 5-phosphate isomerase B: rpiB (Bdt_1978).

[Coenzyme A biosynthesis, pantothenate => CoA (module M00120, complete in this genome)]
1) Pantothenate <=> D-4'-Phosphopantothenate. ATP + Pantothenate <=> ADP + D-4'-Phosphopantothenate (R03018, EC 2.7.1.33). Catalysed by type III pantothenate kinase: yacB (Bdt_3468).
2) D-4'-Phosphopantothenate <=> (R)-4'-Phosphopantothenoyl-L-cysteine. CTP + D-4'-Phosphopantothenate + L-Cysteine <=> CMP + Diphosphate + (R)-4'-Phosphopantothenoyl-L-cysteine (R04231, EC 6.3.2.5). Catalysed by phosphopantothenoylcysteine decarboxylase / phosphopantothenate---cysteine ligase: dfp (Bdt_3467).
3) (R)-4'-Phosphopantothenoyl-L-cysteine <=> Pantetheine 4'-phosphate. (R)-4'-Phosphopantothenoyl-L-cysteine <=> Pantetheine 4'-phosphate + CO2 (R03269, EC 4.1.1.36). Catalysed by phosphopantothenoylcysteine decarboxylase / phosphopantothenate---cysteine ligase: dfp.
4) Pantetheine 4'-phosphate <=> Dephospho-CoA. ATP + Pantetheine 4'-phosphate <=> Diphosphate + Dephospho-CoA (R03035, EC 2.7.7.3). Catalysed by pantetheine-phosphate adenylyltransferase: ppaT (Bdt_0593).
5) Dephospho-CoA <=> CoA. ATP + Dephospho-CoA <=> ADP + CoA (R00130, EC 2.7.1.24). Catalysed by dephospho-CoA kinase: coaE (Bdt_3077).

[Adenine ribonucleotide biosynthesis, IMP => ADP,ATP (module M00049, complete in this genome)]
1) IMP <=> N6-(1,2-Dicarboxyethyl)-AMP. GTP + IMP + L-Aspartate <=> GDP + Orthophosphate + N6-(1,2-Dicarboxyethyl)-AMP (R01135, EC 6.3.4.4). Catalysed by adenylosuccinate synthase: purA (Bdt_1455).
2) N6-(1,2-Dicarboxyethyl)-AMP <=> AMP. N6-(1,2-Dicarboxyethyl)-AMP <=> Fumarate + AMP (R01083, EC 4.3.2.2). Catalysed by adenylosuccinate lyase: purB (Bdt_1921).
3) AMP <=> ADP. ATP + AMP <=> 2 ADP (R00127, EC 2.7.4.3). Catalysed by adenylate kinase: adk (Bdt_2890).
4) ADP <=> ATP. ATP + NDP <=> ADP + Nucleoside triphosphate (R00331, EC 2.7.4.6). Catalysed by nucleoside-diphosphate kinase: ndk.

[CMP-KDO biosynthesis, ribulose-5P => CMP-KDO (module M00063, complete in this genome)]
1) D-Ribulose 5-phosphate <=> D-Arabinose 5-phosphate. D-Arabinose 5-phosphate <=> D-Ribulose 5-phosphate (R01530, EC 5.3.1.13). Catalysed by arabinose-5-phosphate isomerase: kpsF (Bdt_0767).
2) D-Arabinose 5-phosphate <=> 3-Deoxy-D-manno-octulosonate 8-phosphate. 3-Deoxy-D-manno-octulosonate 8-phosphate + Orthophosphate <=> Phosphoenolpyruvate + D-Arabinose 5-phosphate + H2O (R03254, EC 2.5.1.55). Catalysed by 2-dehydro-3-deoxyphosphooctonate aldolase (KDO 8-P synthase): Bdt_2210.
3) 3-Deoxy-D-manno-octulosonate 8-phosphate <=> 3-Deoxy-D-manno-octulosonate. 3-Deoxy-D-manno-octulosonate 8-phosphate + H2O <=> 3-Deoxy-D-manno-octulosonate + Orthophosphate (R03350, EC 3.1.3.45). Catalysed by 3-deoxy-D-manno-octulosonate 8-phosphate phosphatase (KDO 8-P phosphatase): Bdt_0788.
4) 3-Deoxy-D-manno-octulosonate <=> CMP-3-deoxy-D-manno-octulosonate. CTP + 3-Deoxy-D-manno-octulosonate <=> Diphosphate + CMP-3-deoxy-D-manno-octulosonate (R03351, EC 2.7.7.38). Catalysed by 3-deoxy-manno-octulosonate cytidylyltransferase (CMP-KDO synthetase): cks (Bdt_0765).

[Histidine degradation, histidine => N-formiminoglutamate => glutamate (module M00045, complete in this genome)]
1) L-Histidine <=> Urocanate. L-Histidine <=> Urocanate + Ammonia (R01168, EC 4.3.1.3). Catalysed by histidine ammonia-lyase: hutH (Bdt_2668).
2) Urocanate <=> 4-Imidazolone-5-propanoate. 4-Imidazolone-5-propanoate <=> Urocanate + H2O (R02914, EC 4.2.1.49). Catalysed by urocanate hydratase: hutU (Bdt_2667).
3) 4-Imidazolone-5-propanoate <=> N-Formimino-L-glutamate. 4-Imidazolone-5-propanoate + H2O <=> N-Formimino-L-glutamate (R02288, EC 3.5.2.7). Catalysed by imidazolonepropionase: hutI (Bdt_2640).
4) N-Formimino-L-glutamate <=> N-Formyl-L-glutamate. Reaction R02286. No gene is listed for this step.
5) N-Formyl-L-glutamate <=> L-Glutamate. Reaction R00525. No gene is listed for this step.
Alternative to steps 4-5: N-Formimino-L-glutamate <=> L-Glutamate. N-Formimino-L-glutamate + H2O <=> L-Glutamate + Formamide (R02285, EC 3.5.3.8). Catalysed by formiminoglutamase: hutG (Bdt_1789).

[Glycine cleavage system (module M00621, complete in this genome)]
1) Glycine + Lipoylprotein <=> [Protein]-S8-aminomethyldihydrolipoyllysine + CO2 (R03425, EC 1.4.4.2). Catalysed by glycine cleavage system P protein (glycine dehydrogenase): Bdt_0661.
2) [Protein]-S8-aminomethyldihydrolipoyllysine + Tetrahydrofolate <=> Dihydrolipoylprotein + 5,10-Methylenetetrahydrofolate + Ammonia (R04125, EC 2.1.2.10). Catalysed by glycine cleavage system T protein (aminomethyltransferase): Bdt_0654.
3) Dihydrolipoylprotein <=> Lipoylprotein. Dihydrolipoylprotein + NAD+ <=> Lipoylprotein + NADH + H+ (R03815, EC 1.8.1.4). Catalysed by dihydrolipoyl dehydrogenase: pdhD, lpdA.
4) From the substrate of step 2: Glycine + Tetrahydrofolate <=> Ammonia + 5,10-Methylenetetrahydrofolate. Glycine + Tetrahydrofolate + NAD+ <=> 5,10-Methylenetetrahydrofolate + Ammonia + CO2 + NADH + H+ (R01221, EC 1.4.1.27). Catalysed by glycine cleavage system P protein (glycine dehydrogenase): Bdt_0661; dihydrolipoyl dehydrogenase: pdhD, lpdA; glycine cleavage system T protein (aminomethyltransferase): Bdt_0654; glycine cleavage system H protein: Bdt_2486.

[Aerobactin biosynthesis, lysine => aerobactin (module M00918, complete in this genome)]
1) L-Lysine <=> N6-Hydroxy-L-lysine. L-Lysine + Oxygen + NADPH + H+ <=> N6-Hydroxy-L-lysine + NADP+ + H2O (R00448, EC 1.14.13.59). Catalysed by lysine N6-hydroxylase: Bdt_1566.
2) N6-Hydroxy-L-lysine <=> N6-Acetyl-N6-hydroxy-L-lysine. Acetyl-CoA + N6-Hydroxy-L-lysine <=> CoA + N6-Acetyl-N6-hydroxy-L-lysine (R03168, EC 2.3.1.102). Catalysed by acetyl CoA:N6-hydroxylysine acetyl transferase: iucB (Bdt_1568).
3) N6-Acetyl-N6-hydroxy-L-lysine + Citrate <=> N2-Citryl-N6-acetyl-N6-hydroxy-L-lysine. Citrate + N6-Acetyl-N6-hydroxy-L-lysine + ATP <=> N2-Citryl-N6-acetyl-N6-hydroxy-L-lysine + AMP + Diphosphate (R10090, EC 6.3.2.38). Catalysed by N2-citryl-N6-acetyl-N6-hydroxylysine synthase: iucA (Bdt_1569).
4) N2-Citryl-N6-acetyl-N6-hydroxy-L-lysine <=> Aerobactin. N2-Citryl-N6-acetyl-N6-hydroxy-L-lysine + N6-Acetyl-N6-hydroxy-L-lysine + ATP <=> Aerobactin + AMP + Diphosphate (R10091, EC 6.3.2.39). Catalysed by aerobactin synthase: iucC (Bdt_1567).

[C10-C20 isoprenoid biosynthesis, bacteria (module M00364, complete in this genome)]
1) Dimethylallyl diphosphate + Isopentenyl diphosphate <=> Geranyl diphosphate. Dimethylallyl diphosphate + Isopentenyl diphosphate <=> Diphosphate + Geranyl diphosphate (R01658, EC 2.5.1.1). Catalysed by geranylgeranyl diphosphate synthase, type II: yqiD (Bdt_0183).
2) Geranyl diphosphate + Isopentenyl diphosphate <=> trans,trans-Farnesyl diphosphate. Geranyl diphosphate + Isopentenyl diphosphate <=> Diphosphate + trans,trans-Farnesyl diphosphate (R02003, EC 2.5.1.10). Catalysed by geranylgeranyl diphosphate synthase, type II: yqiD.
3) trans,trans-Farnesyl diphosphate + Isopentenyl diphosphate <=> Geranylgeranyl diphosphate. trans,trans-Farnesyl diphosphate + Isopentenyl diphosphate <=> Diphosphate + Geranylgeranyl diphosphate (R02061, EC 2.5.1.29). Catalysed by geranylgeranyl diphosphate synthase, type II: yqiD.

[UDP-Glc biosynthesis, Glc => UDP-Glc (module M00549, complete in this genome)]
1) alpha-D-Glucose <=> alpha-D-Glucose 6-phosphate. Reaction R01786 (glk), as in step 1 of module M00001.
2) alpha-D-Glucose 6-phosphate <=> D-Glucose 1-phosphate. D-Glucose 1-phosphate <=> alpha-D-Glucose 6-phosphate (R00959, EC 5.4.2.2). Catalysed by phosphomannomutase / phosphoglucomutase: pmm (Bdt_0014).
3) D-Glucose 1-phosphate <=> UDP-glucose. UTP + D-Glucose 1-phosphate <=> Diphosphate + UDP-glucose (R00289, EC 2.7.7.9). Catalysed by UTP--glucose-1-phosphate uridylyltransferase: galF (Bdt_3653).

[Phosphatidylethanolamine (PE) biosynthesis, PA => PS => PE (module M00093, complete in this genome)]
1) Phosphatidate <=> CDP-diacylglycerol. CTP + Phosphatidate <=> Diphosphate + CDP-diacylglycerol (R01799, EC 2.7.7.41). Catalysed by phosphatidate cytidylyltransferase: Bdt_2830, cdsA (Bdt_3664).
2) CDP-diacylglycerol <=> Phosphatidylserine. CDP-diacylglycerol + L-Serine <=> CMP + Phosphatidylserine (R01800, EC 2.7.8.8). Catalysed by CDP-diacylglycerol---serine O-phosphatidyltransferase: pssA (Bdt_0472).
3) Phosphatidylserine <=> Phosphatidylethanolamine. Phosphatidylserine <=> Phosphatidylethanolamine + CO2 (R02055, EC 4.1.1.65). Catalysed by phosphatidylserine decarboxylase: psd (Bdt_1829).

[GDP-Man biosynthesis, Fru-6P => GDP-Man (module M01000, complete in this genome)]
1) D-Fructose 6-phosphate <=> D-Mannose 6-phosphate. D-Mannose 6-phosphate <=> D-Fructose 6-phosphate (R00772, EC 5.3.1.8). Catalysed by mannose-1-phosphate guanylyltransferase / mannose-6-phosphate isomerase: manC (Bdt_2879).
2) D-Mannose 6-phosphate <=> D-Mannose 1-phosphate (R01818, EC 5.4.2.8). Catalysed by phosphomannomutase / phosphoglucomutase: pmm.
3) D-Mannose 1-phosphate <=> GDP-mannose. GTP + D-Mannose 1-phosphate <=> Diphosphate + GDP-mannose (R00885, EC 2.7.7.13). Catalysed by mannose-1-phosphate guanylyltransferase: Bdt_0142; mannose-1-phosphate guanylyltransferase / mannose-6-phosphate isomerase: manC.

[Cysteine biosynthesis, serine => cysteine (module M00021, complete in this genome)]
1) L-Serine <=> O-Acetyl-L-serine. L-Serine + Acetyl-CoA <=> O-Acetyl-L-serine + CoA (R00586, EC 2.3.1.30). Catalysed by serine O-acetyltransferase: cysE (Bdt_3043).
